Transport [vm, ce] in Saccharomyces cerevisiae S288C
Subsystem of The Consensus Genome-Scale Metabolic Model of Yeast (SysBioChalmers/yeast-GEM), a genome-scale metabolic model of Saccharomyces cerevisiae S288C. It holds 8 reactions.

1. 1-phosphatidyl-1D-myo-inositol 3,5-bisphosphate (1-16:0, 2-16:1) transport, vacuolar membrane-cell envelope (r_3949)
   1-phosphatidyl-1D-myo-inositol 3,5-bisphosphate (1-16:0, 2-16:1) [vacuolar membrane] ⇌ 1-phosphatidyl-1D-myo-inositol 3,5-bisphosphate (1-16:0, 2-16:1) [cell envelope]

2. 1-phosphatidyl-1D-myo-inositol 3,5-bisphosphate (1-16:1, 2-16:1) transport, vacuolar membrane-cell envelope (r_3950)
   1-phosphatidyl-1D-myo-inositol 3,5-bisphosphate (1-16:1, 2-16:1) [vacuolar membrane] ⇌ 1-phosphatidyl-1D-myo-inositol 3,5-bisphosphate (1-16:1, 2-16:1) [cell envelope]

3. 1-phosphatidyl-1D-myo-inositol 3,5-bisphosphate (1-18:0, 2-16:1) transport, vacuolar membrane-cell envelope (r_3951)
   1-phosphatidyl-1D-myo-inositol 3,5-bisphosphate (1-18:0, 2-16:1) [vacuolar membrane] ⇌ 1-phosphatidyl-1D-myo-inositol 3,5-bisphosphate (1-18:0, 2-16:1) [cell envelope]

4. 1-phosphatidyl-1D-myo-inositol 3,5-bisphosphate (1-18:1, 2-16:1) transport, vacuolar membrane-cell envelope (r_3952)
   1-phosphatidyl-1D-myo-inositol 3,5-bisphosphate (1-18:1, 2-16:1) [vacuolar membrane] ⇌ 1-phosphatidyl-1D-myo-inositol 3,5-bisphosphate (1-18:1, 2-16:1) [cell envelope]

5. 1-phosphatidyl-1D-myo-inositol 3,5-bisphosphate (1-16:0, 2-18:1) transport, vacuolar membrane-cell envelope (r_3953)
   1-phosphatidyl-1D-myo-inositol 3,5-bisphosphate (1-16:0, 2-18:1) [vacuolar membrane] ⇌ 1-phosphatidyl-1D-myo-inositol 3,5-bisphosphate (1-16:0, 2-18:1) [cell envelope]

6. 1-phosphatidyl-1D-myo-inositol 3,5-bisphosphate (1-16:1, 2-18:1) transport, vacuolar membrane-cell envelope (r_3954)
   1-phosphatidyl-1D-myo-inositol 3,5-bisphosphate (1-16:1, 2-18:1) [vacuolar membrane] ⇌ 1-phosphatidyl-1D-myo-inositol 3,5-bisphosphate (1-16:1, 2-18:1) [cell envelope]

7. 1-phosphatidyl-1D-myo-inositol 3,5-bisphosphate (1-18:0, 2-18:1) transport, vacuolar membrane-cell envelope (r_3955)
   1-phosphatidyl-1D-myo-inositol 3,5-bisphosphate (1-18:0, 2-18:1) [vacuolar membrane] ⇌ 1-phosphatidyl-1D-myo-inositol 3,5-bisphosphate (1-18:0, 2-18:1) [cell envelope]

8. 1-phosphatidyl-1D-myo-inositol 3,5-bisphosphate (1-18:1, 2-18:1) transport, vacuolar membrane-cell envelope (r_3956)
   1-phosphatidyl-1D-myo-inositol 3,5-bisphosphate (1-18:1, 2-18:1) [vacuolar membrane] ⇌ 1-phosphatidyl-1D-myo-inositol 3,5-bisphosphate (1-18:1, 2-18:1) [cell envelope]